EMBL GEMs Paenibacillus senegalensis JC66 type strain JC66: Folate Metabolism
Organism: Paenibacillus senegalensis JC66 type strain JC66
9 reactions and 9 genes.
The model file names no subsystems; reactions are grouped by the subsystem or pathway that their identifiers have in BiGG, VMH, KEGG or MetaCyc, so a group may be only a fragment of its pathway.

1. Alkaline phosphatase  Dihydroneopterin (AKP1), EC 3.1.3.1
   2-Amino-4-hydroxy-6-(erythro-1,2,3-trihydroxypropyl)dihydropteridine triphosphate + 3 H2O -> Dihydroneopterin + 2 H+ + 3 Phosphate  (cytosol)
   Genes: WP_010269171.1

2. Glycolaldehyde dehydrogenase (GCALDD), EC 1.2.1.21
   Glycolaldehyde + H2O + NAD+ -> Glycolate + 2 H+ + NADH  (cytosol)
   Genes: WP_010276667.1

3. 2-amino-4-hydroxy-6-hydroxymethyldihydropteridine diphosphokinase (HPPK)
   ATP + 2 Amino 4 hydroxy 6 hydroxymethyl 7 8 dihydropteridine -> AMP + H+ + 2 Amino 4 hydroxy 6 hydroxymethyl 7 8 dihydropteridine diphosphate  (cytosol)
   Genes: WP_010279305.1

4. Dihydropteroate synthase (FOLD3), EC 2.5.1.15
   4-Aminobenzoate + 2 Amino 4 hydroxy 6 hydroxymethyl 7 8 dihydropteridine diphosphate -> Dihydropteroate + Diphosphate  (cytosol)
   Genes: WP_010279312.1

5. Formyltetrahydrofolate deformylase (FTHFD), EC 3.5.1.10
   10-Formyltetrahydrofolate + H2O -> Formate + H+ + 5,6,7,8-Tetrahydrofolate  (cytosol)
   Genes: WP_010272639.1

6. Glycine Cleavage System (GLYCL), EC 2.1.2.10
   Glycine + NAD+ + 5,6,7,8-Tetrahydrofolate -> CO2 + 5,10-Methylenetetrahydrofolate + NADH + Ammonium  (cytosol)
   Genes: WP_010273386.1

7. Methylenetetrahydrofolate dehydrogenase (NADP) (MTHFD), EC 1.5.1.5
   5,10-Methylenetetrahydrofolate + NADP+ <-> 5,10-Methenyltetrahydrofolate + NADPH  (cytosol)
   Genes: WP_010274039.1

8. Methenyltetrahydrofolate cyclohydrolase (MTHFC), EC 3.5.4.9
   H2O + 5,10-Methenyltetrahydrofolate <-> 10-Formyltetrahydrofolate + H+  (cytosol)
   Genes: WP_010274039.1 or WP_010277064.1

9. 5 10 methylenetetrahydrofolatereductase  NADPH (MTHFR3), EC 1.5.1.20
   2 H+ + 5,10-Methylenetetrahydrofolate + NADPH -> 5-Methyltetrahydrofolate + NADP+  (cytosol)
   Genes: WP_010269808.1